A KEGG organism pathway
Organism: Bacillus sp. SDLI1 (Prokaryotes > Bacteria > Bacilli > Bacillus)
Derived from the reference map by orthology, which does not show that the pathway is active here.

[Reaction sequence 1]
(1) Pyruvate => (S)-2-Acetolactate. (S)-2-Acetolactate + CO2 <=> 2 Pyruvate (R00226, EC 2.2.1.6). Catalysed by acetolactate synthase I/II/III large subunit: AUL54_13025, AUL54_17130; acetolactate synthase I/III small subunit: AUL54_17135.
(2) (S)-2-Acetolactate <=> 3-Hydroxy-3-methyl-2-oxobutanoic acid (R05071, EC 1.1.1.86). Catalysed by ketol-acid reductoisomerase: AUL54_17140.
(3) 3-Hydroxy-3-methyl-2-oxobutanoic acid => (R)-2,3-Dihydroxy-3-methylbutanoate. (R)-2,3-Dihydroxy-3-methylbutanoate + NADP+ <=> 3-Hydroxy-3-methyl-2-oxobutanoic acid + NADPH + H+ (R04440, EC 1.1.1.86). Catalysed by ketol-acid reductoisomerase: AUL54_17140.
  Alternative to steps 2-3: (S)-2-Acetolactate => (R)-2,3-Dihydroxy-3-methylbutanoate. (R)-2,3-Dihydroxy-3-methylbutanoate + NADP+ <=> (S)-2-Acetolactate + NADPH + H+ (R04439, EC 1.1.1.86). Catalysed by ketol-acid reductoisomerase: AUL54_17140.
(4) (R)-2,3-Dihydroxy-3-methylbutanoate => 3-Methyl-2-oxobutanoic acid. (R)-2,3-Dihydroxy-3-methylbutanoate <=> 3-Methyl-2-oxobutanoic acid + H2O (R04441, EC 4.2.1.9). Catalysed by dihydroxy-acid dehydratase: AUL54_00380.
(5) 3-Methyl-2-oxobutanoic acid <=> L-Valine. L-Valine + 2-Oxoglutarate <=> 3-Methyl-2-oxobutanoic acid + L-Glutamate (R01214, EC 2.6.1.42). Catalysed by branched-chain amino acid aminotransferase: AUL54_09420, AUL54_11865.
(6) New starting compound: 2-Oxobutanoate => (S)-2-Aceto-2-hydroxybutanoate. Pyruvate + 2-Oxobutanoate <=> (S)-2-Aceto-2-hydroxybutanoate + CO2 (R08648, EC 2.2.1.6). Catalysed by acetolactate synthase I/II/III large subunit: AUL54_13025, AUL54_17130; acetolactate synthase I/III small subunit: AUL54_17135.
(7) (S)-2-Aceto-2-hydroxybutanoate <=> (R)-3-Hydroxy-3-methyl-2-oxopentanoate (R05069, EC 1.1.1.86). Catalysed by ketol-acid reductoisomerase: AUL54_17140.
(8) (R)-3-Hydroxy-3-methyl-2-oxopentanoate => (R)-2,3-Dihydroxy-3-methylpentanoate. (R)-2,3-Dihydroxy-3-methylpentanoate + NADP+ <=> (R)-3-Hydroxy-3-methyl-2-oxopentanoate + NADPH + H+ (R05068, EC 1.1.1.86). Catalysed by ketol-acid reductoisomerase: AUL54_17140.
(9) (R)-2,3-Dihydroxy-3-methylpentanoate => (S)-3-Methyl-2-oxopentanoic acid. (R)-2,3-Dihydroxy-3-methylpentanoate <=> (S)-3-Methyl-2-oxopentanoic acid + H2O (R05070, EC 4.2.1.9). Catalysed by dihydroxy-acid dehydratase: AUL54_00380.
(10) (S)-3-Methyl-2-oxopentanoic acid <=> L-Isoleucine. L-Isoleucine + 2-Oxoglutarate <=> (S)-3-Methyl-2-oxopentanoic acid + L-Glutamate (R02199, EC 2.6.1.42). Catalysed by branched-chain amino acid aminotransferase: AUL54_09420, AUL54_11865.

[Reaction sequence 2]
(1) L-Aspartate => 4-Phospho-L-aspartate. ATP + L-Aspartate <=> ADP + 4-Phospho-L-aspartate (R00480, EC 2.7.2.4). Catalysed by aspartate kinase: AUL54_02240, AUL54_08830, AUL54_17005.
(2) 4-Phospho-L-aspartate => L-Aspartate 4-semialdehyde. L-Aspartate 4-semialdehyde + Orthophosphate + NADP+ <=> 4-Phospho-L-aspartate + NADPH + H+ (R02291, EC 1.2.1.11). Catalysed by aspartate-semialdehyde dehydrogenase: AUL54_02245.
(3) L-Aspartate 4-semialdehyde => (2S,4S)-4-Hydroxy-2,3,4,5-tetrahydrodipicolinate. L-Aspartate 4-semialdehyde + Pyruvate <=> (2S,4S)-4-Hydroxy-2,3,4,5-tetrahydrodipicolinate + H2O (R10147, EC 4.3.3.7). Catalysed by 4-hydroxy-tetrahydrodipicolinate synthase: AUL54_02235.
(4) (2S,4S)-4-Hydroxy-2,3,4,5-tetrahydrodipicolinate => 2,3,4,5-Tetrahydrodipicolinate. 2,3,4,5-Tetrahydrodipicolinate + NAD+ + H2O <=> (2S,4S)-4-Hydroxy-2,3,4,5-tetrahydrodipicolinate + NADH + H+ (R04198, EC 1.17.1.8). Catalysed by 4-hydroxy-tetrahydrodipicolinate reductase: AUL54_19500. Alternatively: 2,3,4,5-Tetrahydrodipicolinate + NADP+ + H2O <=> (2S,4S)-4-Hydroxy-2,3,4,5-tetrahydrodipicolinate + NADPH + H+ (R04199, EC 1.17.1.8). Catalysed by 4-hydroxy-tetrahydrodipicolinate reductase: AUL54_19500.
(5) 2,3,4,5-Tetrahydrodipicolinate => N-Acetyl-L-2-amino-6-oxopimelate. 2,3,4,5-Tetrahydrodipicolinate + Acetyl-CoA + H2O <=> N-Acetyl-L-2-amino-6-oxopimelate + CoA (R04364, EC 2.3.1.89). Catalysed by tetrahydrodipicolinate N-acetyltransferase: AUL54_03565.
(6) N-Acetyl-L-2-amino-6-oxopimelate => N6-Acetyl-LL-2,6-diaminoheptanedioate. N6-Acetyl-LL-2,6-diaminoheptanedioate + 2-Oxoglutarate <=> N-Acetyl-L-2-amino-6-oxopimelate + L-Glutamate (R04467, EC 2.6.1.-). Catalysed by aminotransferase: AUL54_03655.
(7) N6-Acetyl-LL-2,6-diaminoheptanedioate => LL-2,6-Diaminoheptanedioate. N6-Acetyl-LL-2,6-diaminoheptanedioate + H2O <=> Acetate + LL-2,6-Diaminoheptanedioate (R02733, EC 3.5.1.47). Catalysed by N-acetyldiaminopimelate deacetylase: AUL54_03560.
(8) LL-2,6-Diaminoheptanedioate <=> meso-2,6-Diaminoheptanedioate (R02735, EC 5.1.1.7). Catalysed by diaminopimelate epimerase: AUL54_15070.
(9) meso-2,6-Diaminoheptanedioate => L-Lysine. meso-2,6-Diaminoheptanedioate <=> L-Lysine + CO2 (R00451, EC 4.1.1.20). Catalysed by diaminopimelate decarboxylase: AUL54_19090.

[Reaction sequence 3 (genes listed for only part of it)]
(1) L-Aspartate => 4-Phospho-L-aspartate. Reaction R00480 (AUL54_02240, AUL54_08830, AUL54_17005), as in step 1 of reaction sequence 2.
(2) 4-Phospho-L-aspartate => L-Aspartate 4-semialdehyde. Reaction R02291 (AUL54_02245), as in step 2 of reaction sequence 2.
(3) L-Aspartate 4-semialdehyde => L-Homoserine. L-Homoserine + NAD+ <=> L-Aspartate 4-semialdehyde + NADH + H+ (R01773, EC 1.1.1.3). Catalysed by homoserine dehydrogenase: AUL54_15025. Alternatively: L-Homoserine + NADP+ <=> L-Aspartate 4-semialdehyde + NADPH + H+ (R01775, EC 1.1.1.3). Catalysed by homoserine dehydrogenase: AUL54_15025.
(4) L-Homoserine => O-Succinyl-L-homoserine. Succinyl-CoA + L-Homoserine <=> CoA + O-Succinyl-L-homoserine (R01777, EC 2.3.1.46). Catalysed by homoserine O-succinyltransferase/O-acetyltransferase: AUL54_00360.
(5) O-Succinyl-L-homoserine => L-Cystathionine. O-Succinyl-L-homoserine + L-Cysteine <=> L-Cystathionine + Succinate (R03260, EC 2.5.1.48). Catalysed by cystathionine gamma-synthase: AUL54_04670.
(6) From the product of step 3: L-Homoserine => O-Phospho-L-homoserine. ATP + L-Homoserine <=> ADP + O-Phospho-L-homoserine (R01771, EC 2.7.1.39). Catalysed by homoserine kinase: AUL54_15035.
(7) O-Phospho-L-homoserine => L-Cystathionine. Reaction R13363. No gene is listed for this step.
(8) L-Cystathionine => L-Homocysteine. L-Cystathionine + H2O <=> L-Homocysteine + Ammonia + Pyruvate (R01286, EC 4.4.1.13). Catalysed by cysteine-S-conjugate beta-lyase: AUL54_04665; cysteine-S-conjugate beta-lyase: AUL54_15445.
(9) L-Homocysteine => L-Methionine. 5-Methyltetrahydrofolate + L-Homocysteine <=> Tetrahydrofolate + L-Methionine (R00946, EC 2.1.1.13). Catalysed by methionine synthase / methylenetetrahydrofolate reductase (NADH): AUL54_05095. Alternatively: 5-Methyltetrahydropteroyltri-L-glutamate + L-Homocysteine <=> Tetrahydropteroyltri-L-glutamate + L-Methionine (R04405, EC 2.1.1.14). Catalysed by 5-methyltetrahydropteroyltriglutamate--homocysteine methyltransferase: AUL54_04010.

[Reaction sequence 4]
(1) 5-Phospho-alpha-D-ribose 1-diphosphate => 1-(5-Phospho-D-ribosyl)-ATP. 1-(5-Phospho-D-ribosyl)-ATP + Diphosphate <=> ATP + 5-Phospho-alpha-D-ribose 1-diphosphate (R01071, EC 2.4.2.17). Catalysed by ATP phosphoribosyltransferase: AUL54_13535; ATP phosphoribosyltransferase regulatory subunit: AUL54_13530.
(2) 1-(5-Phospho-D-ribosyl)-ATP => Phosphoribosyl-AMP. 1-(5-Phospho-D-ribosyl)-ATP + H2O <=> Phosphoribosyl-AMP + Diphosphate (R04035, EC 3.6.1.31). Catalysed by phosphoribosyl-AMP cyclohydrolase / phosphoribosyl-ATP pyrophosphohydrolase: AUL54_13565.
(3) Phosphoribosyl-AMP => 5-(5-Phospho-D-ribosylaminoformimino)-1-(5-phosphoribosyl)-imidazole-4-carboxamide. Phosphoribosyl-AMP + H2O <=> 5-(5-Phospho-D-ribosylaminoformimino)-1-(5-phosphoribosyl)-imidazole-4-carboxamide (R04037, EC 3.5.4.19). Catalysed by phosphoribosyl-AMP cyclohydrolase / phosphoribosyl-ATP pyrophosphohydrolase: AUL54_13565.
(4) 5-(5-Phospho-D-ribosylaminoformimino)-1-(5-phosphoribosyl)-imidazole-4-carboxamide <=> N-(5'-Phospho-D-1'-ribulosylformimino)-5-amino-1-(5''-phospho-D-ribosyl)-4-imidazolecarboxamide (R04640, EC 5.3.1.16). Catalysed by phosphoribosylformimino-5-aminoimidazole carboxamide ribotide isomerase: AUL54_13555.
(5) N-(5'-Phospho-D-1'-ribulosylformimino)-5-amino-1-(5''-phospho-D-ribosyl)-4-imidazolecarboxamide => D-erythro-1-(Imidazol-4-yl)glycerol 3-phosphate. N-(5'-Phospho-D-1'-ribulosylformimino)-5-amino-1-(5''-phospho-D-ribosyl)-4-imidazolecarboxamide + L-Glutamine <=> D-erythro-1-(Imidazol-4-yl)glycerol 3-phosphate + 1-(5'-Phosphoribosyl)-5-amino-4-imidazolecarboxamide + L-Glutamate (R04558, EC 4.3.2.10). Catalysed by imidazole glycerol-phosphate synthase subunit HisF: AUL54_13560; imidazole glycerol-phosphate synthase subunit HisH: hisH (AUL54_13550).
(6) D-erythro-1-(Imidazol-4-yl)glycerol 3-phosphate => 3-(Imidazol-4-yl)-2-oxopropyl phosphate. D-erythro-1-(Imidazol-4-yl)glycerol 3-phosphate <=> 3-(Imidazol-4-yl)-2-oxopropyl phosphate + H2O (R03457, EC 4.2.1.19). Catalysed by imidazoleglycerol-phosphate dehydratase: AUL54_13545.
(7) 3-(Imidazol-4-yl)-2-oxopropyl phosphate => L-Histidinol phosphate. L-Histidinol phosphate + 2-Oxoglutarate <=> 3-(Imidazol-4-yl)-2-oxopropyl phosphate + L-Glutamate (R03243, EC 2.6.1.9). Catalysed by histidinol-phosphate aminotransferase: AUL54_19430.
(8) L-Histidinol phosphate => L-Histidinol. L-Histidinol phosphate + H2O <=> L-Histidinol + Orthophosphate (R03013, EC 3.1.3.15). Catalysed by histidinol-phosphatase (PHP family): AUL54_16505.
(9) L-Histidinol => L-Histidinal. L-Histidinol + NAD+ <=> L-Histidinal + NADH + H+ (R03012, EC 1.1.1.23). Catalysed by histidinol dehydrogenase: AUL54_13540.
(10) L-Histidinal => L-Histidine. L-Histidinal + H2O + NAD+ <=> L-Histidine + NADH + H+ (R01163, EC 1.1.1.23). Catalysed by histidinol dehydrogenase: AUL54_13540.

[Reaction sequence 5]
(1) Phosphoenolpyruvate + D-Erythrose 4-phosphate => 2-Dehydro-3-deoxy-D-arabino-heptonate 7-phosphate. Phosphoenolpyruvate + D-Erythrose 4-phosphate + H2O <=> 2-Dehydro-3-deoxy-D-arabino-heptonate 7-phosphate + Orthophosphate (R01826, EC 2.5.1.54). Catalysed by 3-deoxy-7-phosphoheptulonate synthase / chorismate mutase: AUL54_16365.
(2) 2-Dehydro-3-deoxy-D-arabino-heptonate 7-phosphate => 3-Dehydroquinate. 2-Dehydro-3-deoxy-D-arabino-heptonate 7-phosphate <=> 3-Dehydroquinate + Orthophosphate (R03083, EC 4.2.3.4). Catalysed by 3-dehydroquinate synthase: AUL54_19390.
(3) 3-Dehydroquinate => 3-Dehydroshikimate. 3-Dehydroquinate <=> 3-Dehydroshikimate + H2O (R03084, EC 4.2.1.10). Catalysed by 3-dehydroquinate dehydratase I: AUL54_06840.
(4) 3-Dehydroshikimate => Shikimate. Shikimate + NADP+ <=> 3-Dehydroshikimate + NADPH + H+ (R02413, EC 1.1.1.25). Catalysed by shikimate dehydrogenase: AUL54_17880.
(5) Shikimate => Shikimate 3-phosphate. ATP + Shikimate <=> ADP + Shikimate 3-phosphate (R02412, EC 2.7.1.71). Catalysed by shikimate kinase: AUL54_09105.
(6) Shikimate 3-phosphate => 5-O-(1-Carboxyvinyl)-3-phosphoshikimate. Phosphoenolpyruvate + Shikimate 3-phosphate <=> Orthophosphate + 5-O-(1-Carboxyvinyl)-3-phosphoshikimate (R03460, EC 2.5.1.19). Catalysed by 3-phosphoshikimate 1-carboxyvinyltransferase: AUL54_19440.
(7) 5-O-(1-Carboxyvinyl)-3-phosphoshikimate => Chorismate. 5-O-(1-Carboxyvinyl)-3-phosphoshikimate <=> Chorismate + Orthophosphate (R01714, EC 4.2.3.5). Catalysed by chorismate synthase: AUL54_19385.

[Reaction sequence 6]
(1) Glycerone phosphate <=> D-Glyceraldehyde 3-phosphate. D-Glyceraldehyde 3-phosphate <=> Glycerone phosphate (R01015, EC 5.3.1.1). Catalysed by triosephosphate isomerase (TIM): tpiA (AUL54_13990).
(2) D-Glyceraldehyde 3-phosphate <=> 3-Phospho-D-glyceroyl phosphate. D-Glyceraldehyde 3-phosphate + Orthophosphate + NAD+ <=> 3-Phospho-D-glyceroyl phosphate + NADH + H+ (R01061, EC 1.2.1.12, 1.2.1.59). Catalysed by glyceraldehyde 3-phosphate dehydrogenase (phosphorylating): AUL54_13980; glyceraldehyde-3-phosphate dehydrogenase (NAD(P)+) (phosphorylating): AUL54_16745. Alternatively: D-Glyceraldehyde 3-phosphate + Orthophosphate + NADP+ <=> 3-Phospho-D-glyceroyl phosphate + NADPH + H+ (R01063, EC 1.2.1.59). Catalysed by glyceraldehyde-3-phosphate dehydrogenase (NAD(P)+) (phosphorylating): AUL54_16745.
(3) 3-Phospho-D-glyceroyl phosphate <=> 3-Phospho-D-glycerate. ATP + 3-Phospho-D-glycerate <=> ADP + 3-Phospho-D-glyceroyl phosphate (R01512, EC 2.7.2.3). Catalysed by phosphoglycerate kinase: pgk (AUL54_13985).
(4) 3-Phospho-D-glycerate <=> 2-Phospho-D-glycerate. 2-Phospho-D-glycerate <=> 3-Phospho-D-glycerate (R01518, EC 5.4.2.12). Catalysed by 2,3-bisphosphoglycerate-independent phosphoglycerate mutase: AUL54_13995.
(5) 2-Phospho-D-glycerate <=> Phosphoenolpyruvate. 2-Phospho-D-glycerate <=> Phosphoenolpyruvate + H2O (R00658, EC 4.2.1.11). Catalysed by enolase 1/2/3: eno (AUL54_14000).
(6) Phosphoenolpyruvate => Pyruvate. ATP + Pyruvate <=> ADP + Phosphoenolpyruvate (R00200, EC 2.7.1.40). Catalysed by pyruvate kinase: AUL54_16665.

[Reaction sequence 7]
(1) L-Glutamate => N-Acetyl-L-glutamate. Acetyl-CoA + L-Glutamate <=> CoA + N-Acetyl-L-glutamate (R00259, EC 2.3.1.1). Catalysed by glutamate N-acetyltransferase / amino-acid N-acetyltransferase: AUL54_05025.
(2) N-Acetyl-L-glutamate => N-Acetyl-L-glutamate 5-phosphate. ATP + N-Acetyl-L-glutamate <=> ADP + N-Acetyl-L-glutamate 5-phosphate (R02649, EC 2.7.2.8). Catalysed by acetylglutamate kinase: AUL54_05020.
(3) N-Acetyl-L-glutamate 5-phosphate => N-Acetyl-L-glutamate 5-semialdehyde. N-Acetyl-L-glutamate 5-semialdehyde + Orthophosphate + NADP+ <=> N-Acetyl-L-glutamate 5-phosphate + NADPH + H+ (R03443, EC 1.2.1.38). Catalysed by N-acetyl-gamma-glutamyl-phosphate reductase: AUL54_05030.
(4) N-Acetyl-L-glutamate 5-semialdehyde => N-Acetylornithine. N-Acetylornithine + 2-Oxoglutarate <=> N-Acetyl-L-glutamate 5-semialdehyde + L-Glutamate (R02283, EC 2.6.1.11). Catalysed by acetylornithine/N-succinyldiaminopimelate aminotransferase: argD (AUL54_05015).
(5) N-Acetylornithine => L-Ornithine. N-Acetylornithine + H2O <=> Acetate + L-Ornithine (R00669, EC 3.5.1.16). Catalysed by acetylornithine deacetylase: AUL54_00635. Alternatively: N-Acetylornithine + L-Glutamate <=> L-Ornithine + N-Acetyl-L-glutamate (R02282, EC 2.3.1.35). Catalysed by glutamate N-acetyltransferase / amino-acid N-acetyltransferase: AUL54_05025.

[Reaction sequence 8]
(1) L-Methionine => S-Adenosyl-L-methionine. Orthophosphate + Diphosphate + S-Adenosyl-L-methionine <=> ATP + L-Methionine + H2O (R00177, EC 2.5.1.6). Catalysed by S-adenosylmethionine synthetase: AUL54_15950.
(2) S-Adenosyl-L-methionine <=> S-Adenosyl-L-homocysteine (R10404, EC 2.1.1.-). Catalysed by putative AdoMet-dependent methyltransferase: AUL54_17625.
(3) S-Adenosyl-L-homocysteine => S-Ribosyl-L-homocysteine. S-Adenosyl-L-homocysteine + H2O <=> S-Ribosyl-L-homocysteine + Adenine (R00194, EC 3.2.2.9). Catalysed by adenosylhomocysteine nucleosidase: AUL54_17630.
(4) S-Ribosyl-L-homocysteine => L-Homocysteine. S-Ribosyl-L-homocysteine <=> (S)-4,5-Dihydroxypentane-2,3-dione + L-Homocysteine (R01291, EC 4.4.1.21). Catalysed by S-ribosylhomocysteine lyase: AUL54_15890.
(5) L-Homocysteine => L-Cystathionine. O-Acetyl-L-serine + L-Homocysteine <=> L-Cystathionine + Acetate (R10305, EC 2.5.1.134). Catalysed by cystathionine beta-synthase (O-acetyl-L-serine): AUL54_17635.
(6) L-Cystathionine => L-Cysteine. L-Cystathionine + H2O <=> L-Cysteine + Ammonia + 2-Oxobutanoate (R01001, EC 4.4.1.1). Catalysed by cystathionine gamma-lyase / homocysteine desulfhydrase: AUL54_17640.

[Reaction sequence 9]
(1) D-Fructose 6-phosphate + D-Glyceraldehyde 3-phosphate <=> D-Erythrose 4-phosphate + D-Xylulose 5-phosphate (R01067, EC 2.2.1.1). Catalysed by transketolase: AUL54_01665.
(2) D-Erythrose 4-phosphate + D-Fructose 6-phosphate <=> Sedoheptulose 7-phosphate + D-Glyceraldehyde 3-phosphate. Sedoheptulose 7-phosphate + D-Glyceraldehyde 3-phosphate <=> D-Erythrose 4-phosphate + D-Fructose 6-phosphate (R08575, EC 2.2.1.2). Catalysed by transaldolase: AUL54_12510.
(3) Sedoheptulose 7-phosphate + D-Glyceraldehyde 3-phosphate <=> D-Ribose 5-phosphate + D-Xylulose 5-phosphate (R01641, EC 2.2.1.1). Catalysed by transketolase: AUL54_01665.
(4) D-Xylulose 5-phosphate <=> D-Ribulose 5-phosphate. D-Ribulose 5-phosphate <=> D-Xylulose 5-phosphate (R01529, EC 5.1.3.1). Catalysed by ribulose-phosphate 3-epimerase: AUL54_02730.
(5) D-Ribulose 5-phosphate <=> D-Ribose 5-phosphate. D-Ribose 5-phosphate <=> D-Ribulose 5-phosphate (R01056, EC 5.3.1.6). Catalysed by ribose 5-phosphate isomerase B: AUL54_12610.

[Reaction sequence 10]
(1) D-Ribulose 5-phosphate + Formaldehyde <=> D-arabino-Hex-3-ulose 6-phosphate (R05338, EC 4.1.2.43). Catalysed by 3-hexulose-6-phosphate synthase: AUL54_09010.
(2) D-arabino-Hex-3-ulose 6-phosphate <=> D-Fructose 6-phosphate (R05339, EC 5.3.1.27). Catalysed by 6-phospho-3-hexuloisomerase: AUL54_09015.
(3) D-Fructose 6-phosphate <=> D-Fructose 1,6-bisphosphate. ATP + D-Fructose 6-phosphate <=> ADP + D-Fructose 1,6-bisphosphate (R00756, EC 2.7.1.11). Catalysed by 6-phosphofructokinase 1: AUL54_16660.
(4) D-Fructose 1,6-bisphosphate <=> D-Glyceraldehyde 3-phosphate. D-Fructose 1,6-bisphosphate <=> Glycerone phosphate + D-Glyceraldehyde 3-phosphate (R01068, EC 4.1.2.13). Catalysed by fructose-bisphosphate aldolase, class II: AUL54_12505.

[Reaction sequence 11]
(1) 3-Phospho-D-glycerate <=> 3-Phosphonooxypyruvate. 3-Phospho-D-glycerate + NAD+ <=> 3-Phosphonooxypyruvate + NADH + H+ (R01513, EC 1.1.1.95). Catalysed by D-3-phosphoglycerate dehydrogenase / 2-oxoglutarate reductase: AUL54_01225, AUL54_19220.
(2) 3-Phosphonooxypyruvate <=> O-Phospho-L-serine. O-Phospho-L-serine + 2-Oxoglutarate <=> 3-Phosphonooxypyruvate + L-Glutamate (R04173, EC 2.6.1.52). Catalysed by phosphoserine aminotransferase: AUL54_05470.
(3) O-Phospho-L-serine => L-Serine. O-Phospho-L-serine + H2O <=> L-Serine + Orthophosphate (R00582, EC 3.1.3.3). Catalysed by phosphoserine phosphatase: AUL54_16785.

[Reaction sequence 12]
(1) Oxaloacetate + Acetyl-CoA => Citrate. Citrate + CoA <=> Acetyl-CoA + H2O + Oxaloacetate (R00351, EC 2.3.3.1). Catalysed by citrate synthase: AUL54_05760, AUL54_16685, AUL54_18630.
(2) Citrate => Isocitrate. Citrate <=> cis-Aconitate + H2O (R01325, EC 4.2.1.3). Catalysed by aconitate hydratase: AUL54_01610. Then: Isocitrate <=> cis-Aconitate + H2O (R01900, EC 4.2.1.3). Catalysed by aconitate hydratase: AUL54_01610. Alternatively: Citrate <=> Isocitrate (R01324, EC 4.2.1.3). Catalysed by aconitate hydratase: AUL54_01610.
(3) Isocitrate => 2-Oxoglutarate. Isocitrate + NADP+ <=> Oxalosuccinate + NADPH + H+ (R01899, EC 1.1.1.42). Catalysed by isocitrate dehydrogenase: AUL54_16690. Then: Oxalosuccinate <=> 2-Oxoglutarate + CO2 (R00268, EC 1.1.1.42). Catalysed by isocitrate dehydrogenase: AUL54_16690. Alternatively: Isocitrate + NADP+ <=> 2-Oxoglutarate + CO2 + NADPH + H+ (R00267, EC 1.1.1.42). Catalysed by isocitrate dehydrogenase: AUL54_16690.

[Reaction sequence 13]
(1) L-Glutamate => L-Glutamyl 5-phosphate. ATP + L-Glutamate <=> ADP + L-Glutamyl 5-phosphate (R00239, EC 2.7.2.11). Catalysed by glutamate 5-kinase: AUL54_01265, AUL54_04070.
(2) L-Glutamyl 5-phosphate => L-Glutamate 5-semialdehyde. L-Glutamate 5-semialdehyde + Orthophosphate + NADP+ <=> L-Glutamyl 5-phosphate + NADPH + H+ (R03313, EC 1.2.1.41). Catalysed by glutamate-5-semialdehyde dehydrogenase: proA (AUL54_04065).
(3) L-Glutamate 5-semialdehyde => (S)-1-Pyrroline-5-carboxylate. L-Glutamate 5-semialdehyde <=> (S)-1-Pyrroline-5-carboxylate + H2O (R03314). Non-enzymatic.
(4) (S)-1-Pyrroline-5-carboxylate => L-Proline. L-Proline + NADP+ <=> (S)-1-Pyrroline-5-carboxylate + NADPH + H+ (R01251, EC 1.5.1.2). Catalysed by pyrroline-5-carboxylate reductase: AUL54_01260, AUL54_18860.

[Reaction sequence 14]
(1) Carbamoyl phosphate + L-Ornithine => L-Citrulline. Carbamoyl phosphate + L-Ornithine <=> Orthophosphate + L-Citrulline (R01398, EC 2.1.3.3). Catalysed by ornithine carbamoyltransferase: AUL54_05000.
(2) L-Citrulline + L-Aspartate => N-(L-Arginino)succinate. ATP + L-Citrulline + L-Aspartate <=> AMP + Diphosphate + N-(L-Arginino)succinate (R01954, EC 6.3.4.5). Catalysed by argininosuccinate synthase: AUL54_16590.
(3) N-(L-Arginino)succinate => L-Arginine + Fumarate. N-(L-Arginino)succinate <=> Fumarate + L-Arginine (R01086, EC 4.3.2.1). Catalysed by argininosuccinate lyase: AUL54_16595.

[Reaction sequence 15]
(1) L-Serine => O-Acetyl-L-serine. L-Serine + Acetyl-CoA <=> O-Acetyl-L-serine + CoA (R00586, EC 2.3.1.30). Catalysed by serine O-acetyltransferase: AUL54_10150.
(2) O-Acetyl-L-serine + Hydrogen sulfide => L-Cysteine. O-Acetyl-L-serine + Hydrogen sulfide <=> L-Cysteine + Acetate (R00897, EC 2.5.1.47). Catalysed by cysteine synthase: AUL54_10325, AUL54_16160.

[Reaction sequence 16 (genes listed for only part of it)]
(1) L-Aspartate => 4-Phospho-L-aspartate. Reaction R00480 (AUL54_02240, AUL54_08830, AUL54_17005), as in step 1 of reaction sequence 2.
(2) 4-Phospho-L-aspartate => L-Aspartate 4-semialdehyde. Reaction R02291 (AUL54_02245), as in step 2 of reaction sequence 2.
(3) L-Aspartate 4-semialdehyde => (2S,4S)-4-Hydroxy-2,3,4,5-tetrahydrodipicolinate. Reaction R10147 (AUL54_02235), as in step 3 of reaction sequence 2.
(4) (2S,4S)-4-Hydroxy-2,3,4,5-tetrahydrodipicolinate => 2,3,4,5-Tetrahydrodipicolinate. Reaction R04198 (AUL54_19500), as in step 4 of reaction sequence 2. Alternatively: Reaction R04199 (AUL54_19500), as in step 4 of reaction sequence 2.
(5) 2,3,4,5-Tetrahydrodipicolinate => N-Succinyl-2-L-amino-6-oxoheptanedioate. Reaction R04365. No gene is listed for this step.
(6) N-Succinyl-2-L-amino-6-oxoheptanedioate => N-Succinyl-LL-2,6-diaminoheptanedioate. N-Succinyl-LL-2,6-diaminoheptanedioate + 2-Oxoglutarate <=> N-Succinyl-2-L-amino-6-oxoheptanedioate + L-Glutamate (R04475, EC 2.6.1.17). Catalysed by acetylornithine/N-succinyldiaminopimelate aminotransferase: argD.
(7) N-Succinyl-LL-2,6-diaminoheptanedioate => LL-2,6-Diaminoheptanedioate. N-Succinyl-LL-2,6-diaminoheptanedioate + H2O <=> Succinate + LL-2,6-Diaminoheptanedioate (R02734, EC 3.5.1.18). Catalysed by succinyl-diaminopimelate desuccinylase: AUL54_16155.
(8) LL-2,6-Diaminoheptanedioate => meso-2,6-Diaminoheptanedioate. Reaction R02735 (AUL54_15070), as in step 8 of reaction sequence 2.
(9) meso-2,6-Diaminoheptanedioate => L-Lysine. Reaction R00451 (AUL54_19090), as in step 9 of reaction sequence 2.

[Reaction sequence 17]
(1) Chorismate => Anthranilate. Chorismate + Ammonia <=> Anthranilate + Pyruvate + H2O (R00985, EC 4.1.3.27). Catalysed by anthranilate synthase component I: AUL54_19400. Alternatively: Chorismate + L-Glutamine <=> Anthranilate + Pyruvate + L-Glutamate (R00986, EC 4.1.3.27). Catalysed by anthranilate synthase component I: AUL54_19400.
(2) Anthranilate => N-(5-Phospho-D-ribosyl)anthranilate. N-(5-Phospho-D-ribosyl)anthranilate + Diphosphate <=> Anthranilate + 5-Phospho-alpha-D-ribose 1-diphosphate (R01073, EC 2.4.2.18). Catalysed by anthranilate phosphoribosyltransferase: trpD (AUL54_19405).
(3) N-(5-Phospho-D-ribosyl)anthranilate <=> 1-(2-Carboxyphenylamino)-1-deoxy-D-ribulose 5-phosphate (R03509, EC 5.3.1.24). Catalysed by phosphoribosylanthranilate isomerase: AUL54_19415.
(4) 1-(2-Carboxyphenylamino)-1-deoxy-D-ribulose 5-phosphate => Indoleglycerol phosphate. 1-(2-Carboxyphenylamino)-1-deoxy-D-ribulose 5-phosphate <=> Indoleglycerol phosphate + CO2 + H2O (R03508, EC 4.1.1.48). Catalysed by indole-3-glycerol phosphate synthase: AUL54_19410.
(5) Indoleglycerol phosphate => L-Tryptophan. L-Serine + Indoleglycerol phosphate <=> L-Tryptophan + D-Glyceraldehyde 3-phosphate + H2O (R02722, EC 4.2.1.20). Catalysed by tryptophan synthase alpha chain: AUL54_19425; tryptophan synthase beta chain: AUL54_19420.

[Reaction sequence 18]
(1) Chorismate <=> Prephenate (R01715, EC 5.4.99.5). Catalysed by chorismate mutase: AUL54_19395; chorismate mutase: AUL54_17335; 3-deoxy-7-phosphoheptulonate synthase / chorismate mutase: AUL54_16365.
(2) Prephenate => Phenylpyruvate. Prephenate <=> Phenylpyruvate + H2O + CO2 (R01373, EC 4.2.1.51). Catalysed by prephenate dehydratase: AUL54_17340.
(3) Phenylpyruvate => L-Phenylalanine. L-Phenylalanine + 2-Oxoglutarate <=> Phenylpyruvate + L-Glutamate (R00694, EC 2.6.1.1, 2.6.1.9). Catalysed by aspartate aminotransferase: AUL54_19555; histidinol-phosphate aminotransferase: AUL54_19430; aspartate aminotransferase: AUL54_05700.

[Reaction sequence 19]
(1) Chorismate => Prephenate. Reaction R01715 (AUL54_19395, AUL54_17335, AUL54_16365), as in step 1 of reaction sequence 18.
(2) Prephenate => 3-(4-Hydroxyphenyl)pyruvate. Prephenate + NAD+ <=> 3-(4-Hydroxyphenyl)pyruvate + CO2 + NADH + H+ (R01728, EC 1.3.1.12). Catalysed by prephenate dehydrogenase: AUL54_19435.
(3) 3-(4-Hydroxyphenyl)pyruvate => L-Tyrosine. L-Tyrosine + 2-Oxoglutarate <=> 3-(4-Hydroxyphenyl)pyruvate + L-Glutamate (R00734, EC 2.6.1.1, 2.6.1.9). Catalysed by aspartate aminotransferase: AUL54_19555; histidinol-phosphate aminotransferase: AUL54_19430; aspartate aminotransferase: AUL54_05700.

[Reaction sequence 20 (genes listed for only part of it)]
(1) Pyruvate => (R)-2-Methylmalate. Reaction R07399. No gene is listed for this step.
(2) (R)-2-Methylmalate => 2-Methylmaleate. (R)-2-Methylmalate <=> 2-Methylmaleate + H2O (R03896, EC 4.2.1.35). Catalysed by 3-isopropylmalate/(R)-2-methylmalate dehydratase large subunit: AUL54_17155; 3-isopropylmalate/(R)-2-methylmalate dehydratase small subunit: AUL54_17160.
(3) 2-Methylmaleate => D-erythro-3-Methylmalate. 2-Methylmaleate + H2O <=> D-erythro-3-Methylmalate (R03898, EC 4.2.1.35). Catalysed by 3-isopropylmalate/(R)-2-methylmalate dehydratase large subunit: AUL54_17155; 3-isopropylmalate/(R)-2-methylmalate dehydratase small subunit: AUL54_17160.
(4) D-erythro-3-Methylmalate => 2-Oxobutanoate. 2-Oxobutanoate + CO2 + NADH + H+ <=> D-erythro-3-Methylmalate + NAD+ (R00994, EC 1.1.1.85). Catalysed by 3-isopropylmalate dehydrogenase: AUL54_17150.

[Further reactions]
  N-Acetyl-L-citrulline => L-Citrulline. N-Acetyl-L-citrulline + H2O <=> Acetate + L-Citrulline (R09107, EC 3.5.1.16). Catalysed by acetylornithine deacetylase: AUL54_00635.
  L-Threonine => 2-Oxobutanoate. L-Threonine <=> 2-Oxobutanoate + Ammonia (R00996, EC 4.3.1.19). Catalysed by threonine dehydratase: AUL54_00425.
  L-Arginine => L-Ornithine + Urea. L-Arginine + H2O <=> L-Ornithine + Urea (R00551, EC 3.5.3.1). Catalysed by arginase: AUL54_11195.
  O-Phospho-L-homoserine => L-Threonine. O-Phospho-L-homoserine + H2O <=> L-Threonine + Orthophosphate (R01466, EC 4.2.3.1). Catalysed by threonine synthase: AUL54_15030.
  L-Arogenate => L-Phenylalanine. L-Arogenate <=> L-Phenylalanine + H2O + CO2 (R00691, EC 4.2.1.51). Catalysed by prephenate dehydratase: AUL54_17340.
  D-Ribose 5-phosphate => 5-Phospho-alpha-D-ribose 1-diphosphate. ATP + D-Ribose 5-phosphate <=> AMP + 5-Phospho-alpha-D-ribose 1-diphosphate (R01049, EC 2.7.6.1). Catalysed by ribose-phosphate pyrophosphokinase: AUL54_00020, AUL54_10445.
  Pyruvate => Oxaloacetate. ATP + Pyruvate + HCO3- <=> ADP + Orthophosphate + Oxaloacetate (R00344, EC 6.4.1.1). Catalysed by pyruvate carboxylase: AUL54_03180.
  3-Methyl-2-oxobutanoic acid => alpha-Isopropylmalate. alpha-Isopropylmalate + CoA <=> Acetyl-CoA + 3-Methyl-2-oxobutanoic acid + H2O (R01213, EC 2.3.3.13). Catalysed by 2-isopropylmalate synthase: AUL54_17145.
  alpha-Isopropylmalate => (2R,3S)-3-Isopropylmalate. (2R,3S)-3-Isopropylmalate <=> alpha-Isopropylmalate (R10170, EC 4.2.1.33). Catalysed by 3-isopropylmalate/(R)-2-methylmalate dehydratase large subunit: AUL54_17155; 3-isopropylmalate/(R)-2-methylmalate dehydratase small subunit: AUL54_17160.
  (2R,3S)-3-Isopropylmalate => 4-Methyl-2-oxopentanoate. (2R,3S)-3-Isopropylmalate + NAD+ <=> 4-Methyl-2-oxopentanoate + CO2 + NADH + H+ (R10052, EC 1.1.1.85). Catalysed by 3-isopropylmalate dehydrogenase: AUL54_17150.
  L-Aspartate <=> Oxaloacetate. L-Aspartate + 2-Oxoglutarate <=> Oxaloacetate + L-Glutamate (R00355, EC 2.6.1.1). Catalysed by aspartate aminotransferase: AUL54_19555; aspartate aminotransferase: AUL54_05700.
  L-Aspartate => L-Asparagine. ATP + L-Aspartate + L-Glutamine + H2O <=> AMP + Diphosphate + L-Asparagine + L-Glutamate (R00578, EC 6.3.5.4). Catalysed by asparagine synthase (glutamine-hydrolysing): AUL54_05140, AUL54_15955.
  L-Glutamate => L-Glutamine. ATP + L-Glutamate + Ammonia <=> ADP + Orthophosphate + L-Glutamine (R00253, EC 6.3.1.2). Catalysed by glutamine synthetase: AUL54_01860.
  L-Glutamine => L-Glutamate. 2 L-Glutamate + NADP+ <=> L-Glutamine + 2-Oxoglutarate + NADPH + H+ (R00114, EC 1.4.1.13). Catalysed by glutamate synthase (NADPH) large chain: AUL54_01275; glutamate synthase (NADPH) small chain: AUL54_01280.
  Glycine <=> L-Serine. 5,10-Methylenetetrahydrofolate + Glycine + H2O <=> Tetrahydrofolate + L-Serine (R00945, EC 2.1.2.1). Catalysed by glycine hydroxymethyltransferase: AUL54_12620.
  L-Serine => Pyruvate. L-Serine <=> Pyruvate + Ammonia (R00220, EC 4.3.1.17, 4.3.1.19). Catalysed by L-serine dehydratase: AUL54_02695, AUL54_02700; threonine dehydratase: AUL54_00425.
  (S)-1-Pyrroline-5-carboxylate => L-Proline. L-Proline + NAD+ <=> (S)-1-Pyrroline-5-carboxylate + NADH + H+ (R01248, EC 1.5.1.2). Catalysed by pyrroline-5-carboxylate reductase: AUL54_01260, AUL54_18860.
  O-Phospho-L-serine => L-Cysteine. O-Phospho-L-serine + Hydrogen sulfide <=> L-Cysteine + Orthophosphate (R07274, EC 2.5.1.47). Catalysed by cysteine synthase: AUL54_10325, AUL54_16160.
  L-Histidinol => L-Histidine. L-Histidinol + 2 NAD+ + H2O <=> L-Histidine + 2 NADH + 2 H+ (R01158, EC 1.1.1.23). Catalysed by histidinol dehydrogenase: AUL54_13540.
  L-Leucine <=> 4-Methyl-2-oxopentanoate. L-Leucine + 2-Oxoglutarate <=> 4-Methyl-2-oxopentanoate + L-Glutamate (R01090, EC 2.6.1.42). Catalysed by branched-chain amino acid aminotransferase: AUL54_09420, AUL54_11865.

Name of this pathway: Biosynthesis of amino acids - Bacillus sp. SDLI1
KEGG pathway bacs01230
Class: Pathway map

[Modules complete in this genome]
  Valine/isoleucine biosynthesis, pyruvate => valine / 2-oxobutanoate => isoleucine (M00019)
  Serine biosynthesis, glycerate-3P => serine (M00020)
  Cysteine biosynthesis, serine => cysteine (M00021)
  Shikimate pathway, phosphoenolpyruvate + erythrose-4P => chorismate (M00022)
  Histidine biosynthesis, PRPP => histidine (M00026)
  Ornithine biosynthesis, glutamate => ornithine (M00028)
  Formaldehyde assimilation, ribulose monophosphate pathway (M00345)
  Citrate cycle, first carbon oxidation, oxaloacetate => 2-oxoglutarate (M00010)
  Glycolysis, core module involving three-carbon compounds (M00002)
  PRPP biosynthesis, ribose-5P => PRPP (M00005)
  Lysine biosynthesis, acetyl-DAP pathway, aspartate => lysine (M00525)
  Pentose phosphate pathway, non-oxidative phase, fructose-6P => ribose-5P (M00007)
  Proline biosynthesis, glutamate => proline (M00015)
  Methionine biosynthesis, aspartate => homoserine => methionine (M00017)
  Threonine biosynthesis, aspartate => homoserine => threonine (M00018)
  Isoleucine biosynthesis, threonine => 2-oxobutanoate => isoleucine (M00570)
  Leucine biosynthesis, 2-oxoisovalerate => 2-oxoisocaproate (M00432)
  Cysteine biosynthesis, methionine => cysteine (M00609)
  Arginine biosynthesis, ornithine => arginine (M00844)
